One subsystem of EMBL GEMs Bacteroides nordii CL02T12C05, a genome-scale metabolic model of Bacteroides nordii CL02T12C05: 3 reactions and 2 genes.
The model file names no subsystems; reactions are grouped by the subsystem or pathway that their identifiers have in BiGG, VMH, KEGG or MetaCyc, so a group may be only a fragment of its pathway.

reaction | equation | compartment | EC | gene rule | PMID
Starch hydrolysis by alpha-1,4-amylase and alpha-1,6 pullulanase | 499 H2O + Starch n=1200 repeat units (300 repeat units amylose, 900 repeat units amylopectin, corresponds to potatoe starch) → 100 D-Glucose + 100 Maltose + 300 Maltotriose | extracellular space | - | WP_007486252.1 and WP_007486398.1 | -
Amylose hydrolysis by alpha-1,4-amylase | 199 H2O + Amylose (n=300 repeat units, alpha-1,4-glc) → 100 D-Glucose + 100 Maltose | extracellular space | - | WP_007486252.1 | -
Pullulane hydrolysis by alpha-1,6 pullulanase and ? | 399 H2O + Pullulan (n=1200 repeat units, alpha-1,4 and alph-1,6 bounds) → 400 Maltotriose | extracellular space | - | WP_007486398.1 | -

Genes: WP_007486252.1, WP_007486398.1

Subsystem: Starch metabolism